One subsystem of AGORA2 Campylobacter jejuni subsp jejuni S3, a genome-scale metabolic model of Campylobacter jejuni subsp jejuni S3, version 2.01: 7 reactions and 9 genes.

1. 2,2-iminodipropanoate:NAD+ oxidoreductase (L-alanine-forming)
   Alanopine + H2O + NAD+ <-> L-alanine + H+ + NADH + Pyruvate  (cytosol)
   Genes: WP_011049900.1

2. 2,3-diaminopropanoate ammonia-lyase
   2,3-diaminopropionate + H2O <-> 2 Ammonium + Pyruvate  (cytosol)
   Genes: WP_002866959.1

3. Aminobutyraldehyde Dehydrogenase, EC 1.2.1.-, 1.2.1.19, 1.2.1.3
   4-Aminobutanal + H2O + NAD+ -> 4-Aminobutanoate + 2 H+ + NADH  (cytosol)
   Genes: WP_002823713.1 or (WP_002859182.1 or CJS3_RS05285) or CJS3_RS02415

4. 4-Aminobutyraldehyde:nad[c]+ oxidoreductase, EC 1.2.1.3
   4-Aminobutanal + H2O + NADP+ <-> 4-Aminobutanoate + 2 H+ + NADPH  (cytosol)
   Genes: WP_002823713.1

5. Aspartate 1-Decarboxylase, EC 4.1.1.11, 4.1.1.15
   L-aspartate + H+ -> beta-alanine + CO2  (cytosol)
   Genes: 718271.4.281.peg

6. beta-Alanyl-CoA cmmonia-lyase
   beta-Alanyl-CoA <-> H+ + Ammonium + acryloyl-CoA(4-)  (cytosol)
   Genes: CJS3_RS04795 or WP_002867447.1

7. Beta-Aminopropion Aldehyde:NAD+ Oxidoreductase
   beta-Aminopropion aldehyde + H2O + NAD+ -> beta-alanine + 2 H+ + NADH  (cytosol)
   Genes: WP_002823713.1 or CJS3_RS02415

Genes: WP_011049900.1, WP_002866959.1, WP_002823713.1, WP_002859182.1, CJS3_RS05285, CJS3_RS02415, 718271.4.281.peg, CJS3_RS04795, WP_002867447.1

Subsystem: Beta-alanine metabolism